One subsystem of SRR9205751.asm1 (Gibbons-Lab/2021_microbiome_course_data), a genome-scale metabolic model of an organism or community that the file does not name: 29 reactions and 20 genes.
The model file names no subsystems; reactions are grouped by the subsystem or pathway that their identifiers have in BiGG, VMH, KEGG or MetaCyc, so a group may be only a fragment of its pathway.

1. Acetylornithine deacetylase, EC 3.5.1.14, 3.5.1.16
   N2-Acetyl-L-ornithine + H2O => Acetate + Ornithine  (cytosol)
   Genes: k141_38_37

2. Ornithine carbamoyltransferase, EC 2.1.3.3
   Carbamoyl phosphate + Ornithine <=> L-Citrulline + H+ + Phosphate  (cytosol)
   Genes: k141_38_222

3. Argininosuccinate synthase, EC 6.3.4.5
   L-Aspartate + ATP + L-Citrulline => AMP + N(omega)-(L-Arginino)succinate + H+ + Diphosphate  (cytosol)
   Genes: k141_38_240 or k141_38_274

4. Argininosuccinate lyase, EC 4.3.2.1
   N(omega)-(L-Arginino)succinate <=> L-Arginine + Fumarate  (cytosol)
   Genes: k141_38_240

5. Arginine decarboxylase, EC 4.1.1.19
   L-Arginine + H+ => Agmatine + CO2  (cytosol)
   Genes: k141_110_57

6. L Arginine pyruvate transaminase, EC 2.6.1.84
   L-Arginine + Pyruvate <=> 2-Oxoarginine + L-Alanine  (cytosol)
   Genes: k141_77_6

7. Ornithine transaminase, EC 2.6.1.13
   2-Oxoglutarate + Ornithine <=> L-Glutamate 5-semialdehyde + L-Glutamate  (cytosol)
   Genes: k141_38_272

8. L-glutamate 5-semialdehyde dehydratase (spontaneous)
   L-Glutamate 5-semialdehyde => 1-Pyrroline-5-carboxylate + H2O + H+  (cytosol)
   Genes: none (spontaneous)

9. Pyrroline-5-carboxylate reductase, EC 1.5.1.2
   1-Pyrroline-5-carboxylate + 2 H+ + NADPH => NADP+ + L-Proline  (cytosol)
   Genes: k141_90_49

10. Pyrroline-5-carboxylate reductase(nadh), EC 1.5.1.2, 1.5.99.8
   1-Pyrroline-5-carboxylate + 2 H+ + NADH => NAD+ + L-Proline  (cytosol)
   Genes: k141_38_271 or k141_90_49

11. N-acetylglutamate synthase, EC 2.3.1.1
   Acetyl-CoA + L-Glutamate => N-Acetyl-L-glutamate + CoA + H+  (cytosol)
   Genes: k141_30_152

12. Acetylglutamate kinase, EC 2.7.2.8
   N-Acetyl-L-glutamate + ATP => N-Acetyl-L-glutamyl 5-phosphate + ADP  (cytosol)
   Genes: k141_110_58

13. N-acetyl-g-glutamyl-phosphate reductase, EC 1.2.1.38
   N-Acetyl-L-glutamate 5-semialdehyde + NADP+ + Phosphate <=> N-Acetyl-L-glutamyl 5-phosphate + H+ + NADPH  (cytosol)
   Genes: k141_38_273

14. Acetylornithine transaminase, EC 2.6.1.11
   N2-Acetyl-L-ornithine + 2-Oxoglutarate <=> N-Acetyl-L-glutamate 5-semialdehyde + L-Glutamate  (cytosol)
   Genes: k141_38_272

15. N-acetylornithine deacetylase
   N-Acetyl-L-glutamate 5-semialdehyde + H2O => Acetate + L-Glutamate 5-semialdehyde  (cytosol)
   Genes: k141_38_37

16. Glutamate 5-kinase, EC 2.7.2.11
   ATP + L-Glutamate => ADP + L-Glutamate 5-phosphate  (cytosol)
   Genes: k141_38_223 or k141_38_226

17. Glutamate-5-semialdehyde dehydrogenase, EC 1.2.1.41
   L-Glutamate 5-phosphate + H+ + NADPH => L-Glutamate 5-semialdehyde + NADP+ + Phosphate  (cytosol)
   Genes: k141_38_223

18. Glutamate 5 semialdehyde dehydrogenase, EC 1.2.1.41
   L-Glutamate 5-phosphate + H+ + NADH => L-Glutamate 5-semialdehyde + NAD+ + Phosphate  (cytosol)
   Genes: k141_38_223

19. Aminopeptidase (pro-gly)
   H2O + L-Prolinylglycine => Glycine + L-Proline  (cytosol)
   Genes: k141_117_117 or k141_66_131

20. Arginine decarboxylase, EC 4.1.1.19
   L-Arginine + H+ => Agmatine + CO2  (periplasm)
   Genes: k141_110_57

21. Carbamoyl-phosphate synthase (glutamine-hydrolysing), EC 6.3.5.5
   2 ATP + L-Glutamine + H2O + Bicarbonate => 2 ADP + Carbamoyl phosphate + L-Glutamate + 2 H+ + Phosphate  (cytosol)
   Genes: k141_88_113 or k141_88_114 or (k141_66_304 and k141_88_113) or (k141_88_113 and k141_88_114)

22. L hydroxyproline reductase  NADP, EC 1.5.1.12, 1.5.1.2
   L 1 Pyrroline 3 hydroxy 5 carboxylate + 2 H+ + NADPH <=> Trans 4 Hydroxy L proline + NADP+  (cytosol)

23. 5-methylthioribose kinase, EC 2.7.1.100
   5-Methylthio-D-ribose + ATP => 5-Methylthio-5-deoxy-D-ribose 1-phosphate + ADP + H+  (cytosol)

24. 5-methylthioribose-1-phosphate isomerase, EC 5.3.1.23
   5-Methylthio-5-deoxy-D-ribose 1-phosphate <=> 5-Methylthio-5-deoxy-D-ribulose 1-phosphate  (cytosol)

25. 5-Methylthio-5-deoxy-D-ribulose 1-phosphate dehydratase, EC 4.2.1.109
   5-Methylthio-5-deoxy-D-ribulose 1-phosphate => 2,3-diketo-5-methylthio-1-phosphopentane + H2O  (cytosol)

26. L-1-pyrroline-3-hydroxy-5-carboxylate dehydrogenase, EC 1.2.1.88, 1.5.1.12
   L 1 Pyrroline 3 hydroxy 5 carboxylate + 2 H2O + NAD+ => L erythro 4 Hydroxyglutamate + H+ + NADH  (cytosol)

27. L erythro 4 Hydroxyglutamate2 oxoglutarate aminotransferase, EC 2.6.1.23
   2-Oxoglutarate + L erythro 4 Hydroxyglutamate => 4 Hydroxy 2 oxoglutarate + L-Glutamate  (cytosol)
   Genes: k141_30_155 or k141_77_6

28. PY5CCR
   L 1 Pyrroline 3 hydroxy 5 carboxylate + NADH + 2 H+ => Trans 4 Hydroxy L proline + NAD+  (cytosol)
   Genes: k141_90_49

29. PY5CCR2
   L 1 Pyrroline 3 hydroxy 5 carboxylate + NADPH + 2 H+ => Trans 4 Hydroxy L proline + NADP+  (cytosol)
   Genes: k141_90_49

Subsystem: Arginine and proline metabolism